One subsystem of SRR22360822_bin.23 (ParkinsonLab/Chicken_microbiome), a genome-scale metabolic model of an organism or community that the file does not name: 3 reactions and 1 gene.

1. L-Glutamate:ammonia ligase (ADP-forming), EC 6.3.1.2
   NH3 + ATP + L-Glutamate => Phosphate + H+ + ADP + L-Glutamine  (cytosol)
   Genes: k141_116384_4193_5383
   KEGG R00253; MetaNetX MNXR100024

2. glutamine synthetase, putative, EC 6.3.1.2
   NH3 + ATP + Undecaprenyl-diphospho-N-acetylmuramoyl-(N-acetylglucosamine)-L-alanyl-D-glutamyl-L-lysyl-D-alanyl-D-alanine => Phosphate + H+ + ADP + Undecaprenyl-diphospho-N-acetylmuramoyl-(N-acetylglucosamine)-L-alanyl-D-glutaminyl-L-lysyl-D-alanyl-D-alanine  (cytosol)
   Genes: k141_116384_4193_5383

3. glutamine synthetase, putative, EC 6.3.1.2
   NH3 + ATP + Undecaprenyl-diphospho-N-acetylmuramoyl--N-acetylglucosamine-L-ala-D-glu-meso-2-6-diaminopimeloyl-D-ala-D-ala => Phosphate + H+ + ADP + Undecaprenyl-diphospho-N-acetylmuramoyl-(N-acetylglucosamine)-L-alanyl-D-glutaminyl-meso-2,6-diaminopimeloyl-D-alanyl-D-alanine  (cytosol)
   Genes: k141_116384_4193_5383

Subsystem: L-aspartate degradation III (anaerobic)